Pathway: Purine metabolism - Leuconostoc mesenteroides subsp. mesenteroides J18
KEGG pathway lmm00230
Organism: Leuconostoc mesenteroides subsp. mesenteroides J18 (Prokaryotes > Bacteria > Bacilli > Leuconostoc)
Derived from the reference map by orthology, which does not show that the pathway is active here.
Class: Metabolism > Nucleotide metabolism

De novo purine biosynthesis, PRPP + glutamine => IMP (module M00048, complete in this genome)
(1) 5-Phospho-alpha-D-ribose 1-diphosphate + L-Glutamine => 5-Phosphoribosylamine. 5-Phosphoribosylamine + Diphosphate + L-Glutamate <=> L-Glutamine + 5-Phospho-alpha-D-ribose 1-diphosphate + H2O (R01072, EC 2.4.2.14). Catalysed by amidophosphoribosyltransferase: MI1_03310.
(2) 5-Phosphoribosylamine => 5'-Phosphoribosylglycinamide. ATP + 5-Phosphoribosylamine + Glycine <=> ADP + Orthophosphate + 5'-Phosphoribosylglycinamide (R04144, EC 6.3.4.13). Catalysed by phosphoribosylamine---glycine ligase: MI1_03190.
(3) 5'-Phosphoribosylglycinamide => 5'-Phosphoribosyl-N-formylglycinamide. 10-Formyltetrahydrofolate + 5'-Phosphoribosylglycinamide <=> Tetrahydrofolate + 5'-Phosphoribosyl-N-formylglycinamide (R04325, EC 2.1.2.2). Catalysed by phosphoribosylglycinamide formyltransferase 1: MI1_03320.
(4) 5'-Phosphoribosyl-N-formylglycinamide => 2-(Formamido)-N1-(5'-phosphoribosyl)acetamidine. ATP + 5'-Phosphoribosyl-N-formylglycinamide + L-Glutamine + H2O <=> ADP + Orthophosphate + 2-(Formamido)-N1-(5'-phosphoribosyl)acetamidine + L-Glutamate (R04463, EC 6.3.5.3). Catalysed by phosphoribosylformylglycinamidine synthase subunit PurS: MI1_03295; phosphoribosylformylglycinamidine synthase subunit PurQ / glutaminase: MI1_03300; phosphoribosylformylglycinamidine synthase subunit PurL: MI1_03305.
(5) 2-(Formamido)-N1-(5'-phosphoribosyl)acetamidine => Aminoimidazole ribotide. ATP + 2-(Formamido)-N1-(5'-phosphoribosyl)acetamidine <=> ADP + Orthophosphate + Aminoimidazole ribotide (R04208, EC 6.3.3.1). Catalysed by phosphoribosylformylglycinamidine cyclo-ligase: MI1_03315.
(6) Aminoimidazole ribotide => 5-Carboxyamino-1-(5-phospho-D-ribosyl)imidazole. ATP + Aminoimidazole ribotide + HCO3- <=> ADP + Orthophosphate + 5-Carboxyamino-1-(5-phospho-D-ribosyl)imidazole (R07404, EC 6.3.4.18). Catalysed by 5-(carboxyamino)imidazole ribonucleotide synthase: MI1_03285.
(7) 5-Carboxyamino-1-(5-phospho-D-ribosyl)imidazole <=> 1-(5-Phospho-D-ribosyl)-5-amino-4-imidazolecarboxylate (R07405, EC 5.4.99.18). Catalysed by 5-(carboxyamino)imidazole ribonucleotide mutase: MI1_03280.
(8) 1-(5-Phospho-D-ribosyl)-5-amino-4-imidazolecarboxylate <=> 1-(5'-Phosphoribosyl)-5-amino-4-(N-succinocarboxamide)-imidazole. ATP + 1-(5-Phospho-D-ribosyl)-5-amino-4-imidazolecarboxylate + L-Aspartate <=> ADP + Orthophosphate + 1-(5'-Phosphoribosyl)-5-amino-4-(N-succinocarboxamide)-imidazole (R04591, EC 6.3.2.6). Catalysed by phosphoribosylaminoimidazole-succinocarboxamide synthase: MI1_03290.
(9) 1-(5'-Phosphoribosyl)-5-amino-4-(N-succinocarboxamide)-imidazole <=> 1-(5'-Phosphoribosyl)-5-amino-4-imidazolecarboxamide. 1-(5'-Phosphoribosyl)-5-amino-4-(N-succinocarboxamide)-imidazole <=> Fumarate + 1-(5'-Phosphoribosyl)-5-amino-4-imidazolecarboxamide (R04559, EC 4.3.2.2). Catalysed by adenylosuccinate lyase: MI1_06110.
(10) 1-(5'-Phosphoribosyl)-5-amino-4-imidazolecarboxamide => 1-(5'-Phosphoribosyl)-5-formamido-4-imidazolecarboxamide. 10-Formyltetrahydrofolate + 1-(5'-Phosphoribosyl)-5-amino-4-imidazolecarboxamide <=> Tetrahydrofolate + 1-(5'-Phosphoribosyl)-5-formamido-4-imidazolecarboxamide (R04560, EC 2.1.2.3). Catalysed by phosphoribosylaminoimidazolecarboxamide formyltransferase / IMP cyclohydrolase: purH (MI1_03325).
(11) 1-(5'-Phosphoribosyl)-5-formamido-4-imidazolecarboxamide <=> IMP. IMP + H2O <=> 1-(5'-Phosphoribosyl)-5-formamido-4-imidazolecarboxamide (R01127, EC 3.5.4.10). Catalysed by phosphoribosylaminoimidazolecarboxamide formyltransferase / IMP cyclohydrolase: purH.

Guanine ribonucleotide biosynthesis, IMP => GDP,GTP (module M00050, complete in this genome)
(1) IMP => Xanthosine 5'-phosphate. IMP + NAD+ + H2O <=> Xanthosine 5'-phosphate + NADH + H+ (R01130, EC 1.1.1.205). Catalysed by IMP dehydrogenase: MI1_02925, MI1_02930.
(2) Xanthosine 5'-phosphate => GMP. ATP + Xanthosine 5'-phosphate + Ammonia <=> AMP + Diphosphate + GMP (R01230, EC 6.3.5.2). Catalysed by GMP synthase (glutamine-hydrolysing): MI1_02935. Alternatively: ATP + Xanthosine 5'-phosphate + L-Glutamine + H2O <=> AMP + Diphosphate + GMP + L-Glutamate (R01231, EC 6.3.5.2). Catalysed by GMP synthase (glutamine-hydrolysing): MI1_02935.
(3) GMP <=> GDP. ATP + GMP <=> ADP + GDP (R00332, EC 2.7.4.8). Catalysed by guanylate kinase: MI1_07390, MI1_07970.
(4) GDP <=> GTP. ATP + GDP <=> ADP + GTP (R00330, EC 2.7.4.6). Catalysed by nucleoside-diphosphate kinase: MI1_07050.

Adenine ribonucleotide biosynthesis, IMP => ADP,ATP (module M00049, complete in this genome)
(1) IMP => N6-(1,2-Dicarboxyethyl)-AMP. GTP + IMP + L-Aspartate <=> GDP + Orthophosphate + N6-(1,2-Dicarboxyethyl)-AMP (R01135, EC 6.3.4.4). Catalysed by adenylosuccinate synthase: MI1_06470.
(2) N6-(1,2-Dicarboxyethyl)-AMP => AMP. N6-(1,2-Dicarboxyethyl)-AMP <=> Fumarate + AMP (R01083, EC 4.3.2.2). Catalysed by adenylosuccinate lyase: MI1_06110.
(3) AMP <=> ADP. ATP + AMP <=> 2 ADP (R00127, EC 2.7.4.3). Catalysed by adenylate kinase: MI1_00855.
(4) ADP <=> ATP. ATP + NDP <=> ADP + Nucleoside triphosphate (R00331, EC 2.7.4.6). Catalysed by nucleoside-diphosphate kinase: MI1_07050.

Deoxyribonucleotide biosynthesis, ADP/GDP/CDP/UDP => dATP/dGTP/dCTP/dUTP (module M00053, complete in this genome)
(1) ADP => dADP. dADP + Thioredoxin disulfide + H2O <=> Thioredoxin + ADP (R02017, EC 1.17.4.1). Catalysed by ribonucleoside-diphosphate reductase alpha chain: MI1_01015; ribonucleoside-diphosphate reductase beta chain: MI1_01025.
(2) dADP <=> dATP. ATP + dADP <=> ADP + dATP (R01137, EC 2.7.4.6). Catalysed by nucleoside-diphosphate kinase: MI1_07050.
(3) New starting compound: GDP => dGDP. dGDP + Thioredoxin disulfide + H2O <=> GDP + Thioredoxin (R02019, EC 1.17.4.1). Catalysed by ribonucleoside-diphosphate reductase alpha chain: MI1_01015; ribonucleoside-diphosphate reductase beta chain: MI1_01025.
(4) dGDP <=> dGTP. ATP + dGDP <=> ADP + dGTP (R01857, EC 2.7.4.6). Catalysed by nucleoside-diphosphate kinase: MI1_07050.
(5) New starting compound: CDP => dCDP. dCDP + Thioredoxin disulfide + H2O <=> Thioredoxin + CDP (R02024, EC 1.17.4.1). Catalysed by ribonucleoside-diphosphate reductase alpha chain: MI1_01015; ribonucleoside-diphosphate reductase beta chain: MI1_01025.
(6) dCDP => dCTP. ATP + dCDP <=> ADP + dCTP (R02326, EC 2.7.4.6). Catalysed by nucleoside-diphosphate kinase: MI1_07050.
(7) New starting compound: UDP => dUDP. dUDP + Thioredoxin disulfide + H2O <=> Thioredoxin + UDP (R02018, EC 1.17.4.1). Catalysed by ribonucleoside-diphosphate reductase alpha chain: MI1_01015; ribonucleoside-diphosphate reductase beta chain: MI1_01025.
(8) dUDP => dUTP. ATP + dUDP <=> ADP + dUTP (R02331, EC 2.7.4.6). Catalysed by nucleoside-diphosphate kinase: MI1_07050.

Further reactions
* Inosine <=> Hypoxanthine. Inosine + Orthophosphate <=> Hypoxanthine + alpha-D-Ribose 1-phosphate (R01863, EC 2.4.2.1). Catalysed by purine-nucleoside phosphorylase: MI1_09891.
* Guanosine <=> Guanine. Guanosine + Orthophosphate <=> Guanine + alpha-D-Ribose 1-phosphate (R02147, EC 2.4.2.1). Catalysed by purine-nucleoside phosphorylase: MI1_09891.
* D-Ribose 5-phosphate => 5-Phospho-alpha-D-ribose 1-diphosphate. ATP + D-Ribose 5-phosphate <=> AMP + 5-Phospho-alpha-D-ribose 1-diphosphate (R01049, EC 2.7.6.1). Catalysed by ribose-phosphate pyrophosphokinase: MI1_03175, MI1_08520.
* 1-(5'-Phosphoribosyl)-5-amino-4-imidazolecarboxamide <=> 5-Amino-4-imidazolecarboxyamide. 1-(5'-Phosphoribosyl)-5-amino-4-imidazolecarboxamide + Diphosphate <=> 5-Amino-4-imidazolecarboxyamide + 5-Phospho-alpha-D-ribose 1-diphosphate (R04378, EC 2.4.2.7). Catalysed by adenine phosphoribosyltransferase: MI1_06530.
* Adenine => Hypoxanthine. Adenine + H2O <=> Hypoxanthine + Ammonia (R01244, EC 3.5.4.2). Catalysed by adenine deaminase: MI1_03105; adenine deaminase: MI1_03730.
* Hypoxanthine => IMP. IMP + Diphosphate <=> Hypoxanthine + 5-Phospho-alpha-D-ribose 1-diphosphate (R01132, EC 2.4.2.8). Catalysed by hypoxanthine phosphoribosyltransferase: MI1_01750, MI1_06105.
* Adenine <=> Deoxyadenosine. Deoxyadenosine + Orthophosphate <=> Adenine + 2-Deoxy-D-ribose 1-phosphate (R02557, EC 2.4.2.1). Catalysed by purine-nucleoside phosphorylase: MI1_09891.
* dAMP <=> dADP. ATP + dAMP <=> ADP + dADP (R01547, EC 2.7.4.3). Catalysed by adenylate kinase: MI1_00855.
* Deoxyinosine <=> Hypoxanthine. Deoxyinosine + Orthophosphate <=> Hypoxanthine + 2-Deoxy-D-ribose 1-phosphate (R02748, EC 2.4.2.1). Catalysed by purine-nucleoside phosphorylase: MI1_09891.
* AMP <=> Adenine. AMP + Diphosphate <=> Adenine + 5-Phospho-alpha-D-ribose 1-diphosphate (R00190, EC 2.4.2.7). Catalysed by adenine phosphoribosyltransferase: MI1_06530.
* Adenosine <=> Adenine. Adenosine + Orthophosphate <=> Adenine + alpha-D-Ribose 1-phosphate (R01561, EC 2.4.2.1). Catalysed by purine-nucleoside phosphorylase: MI1_09891.
* Xanthine => Xanthosine 5'-phosphate. Xanthosine 5'-phosphate + Diphosphate <=> Xanthine + 5-Phospho-alpha-D-ribose 1-diphosphate (R02142, EC 2.4.2.22, 2.4.2.8). Catalysed by hypoxanthine phosphoribosyltransferase: MI1_01750, MI1_06105; xanthine phosphoribosyltransferase: MI1_09055.
* Xanthosine <=> Xanthine. Xanthosine + Orthophosphate <=> Xanthine + alpha-D-Ribose 1-phosphate (R02297, EC 2.4.2.1). Catalysed by purine-nucleoside phosphorylase: MI1_09891.
* Allantoate => (S)-Ureidoglycine. Allantoate + H2O <=> (S)-Ureidoglycine + Ammonia + CO2 (R02423, EC 3.5.3.9). Catalysed by allantoate deiminase: MI1_05085.
* P1,P4-Bis(5'-adenosyl)tetraphosphate => ADP. P1,P4-Bis(5'-adenosyl)tetraphosphate + H2O <=> 2 ADP (R00125, EC 3.6.1.41). Catalysed by bis(5'-nucleosyl)-tetraphosphatase (symmetrical): MI1_07510.
* ATP => dATP. ATP + Formate <=> dATP + CO2 + H2O (R11634, EC 1.1.98.6). Catalysed by ribonucleoside-triphosphate reductase (formate): MI1_06890.
* Guanine => GMP. GMP + Diphosphate <=> Guanine + 5-Phospho-alpha-D-ribose 1-diphosphate (R01229, EC 2.4.2.22, 2.4.2.8). Catalysed by hypoxanthine phosphoribosyltransferase: MI1_01750, MI1_06105; xanthine phosphoribosyltransferase: MI1_09055.
* dGTP => dGMP. dGTP + H2O <=> dGMP + Diphosphate (R01855, EC 3.6.1.-). Catalysed by XTP/dITP diphosphohydrolase: MI1_02755, MI1_07755.
* dGMP <=> dGDP. ATP + dGMP <=> ADP + dGDP (R02090, EC 2.7.4.8). Catalysed by guanylate kinase: MI1_07390, MI1_07970.
* N6-Succino-2-amino-2'-deoxyadenylate => dZMP. N6-Succino-2-amino-2'-deoxyadenylate <=> dZMP + Fumarate (R12851, EC 4.3.2.2). Catalysed by adenylosuccinate lyase: MI1_06110.
* dZMP => dZDP. dZMP + ATP <=> dZDP + ADP (R12852, EC 2.7.4.8). Catalysed by guanylate kinase: MI1_07390, MI1_07970.
* dZDP => dZTP. dZDP + ATP <=> dZTP + ADP (R12853, EC 2.7.4.6). Catalysed by nucleoside-diphosphate kinase: MI1_07050.
* Deoxyguanosine <=> Guanine. Deoxyguanosine + Orthophosphate <=> Guanine + 2-Deoxy-D-ribose 1-phosphate (R01969, EC 2.4.2.1). Catalysed by purine-nucleoside phosphorylase: MI1_09891.
* GTP => Guanosine 3'-diphosphate 5'-triphosphate. ATP + GTP <=> AMP + Guanosine 3'-diphosphate 5'-triphosphate (R00429, EC 2.7.6.5). Catalysed by GTP diphosphokinase / guanosine-3',5'-bis(diphosphate) 3'-diphosphatase: MI1_05995; GTP pyrophosphokinase: MI1_03080.
* Guanosine 3'-diphosphate 5'-triphosphate <=> Guanosine 3',5'-bis(diphosphate). Guanosine 3'-diphosphate 5'-triphosphate + H2O <=> Guanosine 3',5'-bis(diphosphate) + Orthophosphate (R03409, EC 3.6.1.11, 3.6.1.40). Catalysed by exopolyphosphatase / guanosine-5'-triphosphate,3'-diphosphate pyrophosphatase: MI1_00960, MI1_00970, MI1_01415.
* Guanosine 3',5'-bis(diphosphate) <=> GDP. Guanosine 3',5'-bis(diphosphate) + H2O <=> GDP + Diphosphate (R00336, EC 3.1.7.2). Catalysed by GTP diphosphokinase / guanosine-3',5'-bis(diphosphate) 3'-diphosphatase: MI1_05995.
* GTP => dGTP. GTP + Formate <=> dGTP + CO2 + H2O (R11633, EC 1.1.98.6). Catalysed by ribonucleoside-triphosphate reductase (formate): MI1_06890.
* IDP <=> ITP. ATP + IDP <=> ADP + ITP (R00722, EC 2.7.4.6). Catalysed by nucleoside-diphosphate kinase: MI1_07050.
* ITP => IMP. ITP + H2O <=> IMP + Diphosphate (R00720, EC 3.6.1.66). Catalysed by XTP/dITP diphosphohydrolase: MI1_02755, MI1_07755.
* ADP-ribose => D-Ribose 5-phosphate. ADP-ribose + H2O <=> AMP + D-Ribose 5-phosphate (R01054, EC 3.6.1.13, 3.6.1.-). Catalysed by ADP-ribose diphosphatase: MI1_03210.
* alpha-D-Ribose 1-phosphate <=> D-Ribose 5-phosphate (R01057, EC 5.4.2.2, 5.4.2.7). Catalysed by phosphoglucomutase: MI1_02735; phosphopentomutase: MI1_09896.
* XTP => Xanthosine 5'-phosphate. XTP + H2O <=> Xanthosine 5'-phosphate + Diphosphate (R02720, EC 3.6.1.66). Catalysed by XTP/dITP diphosphohydrolase: MI1_02755, MI1_07755.
* dIDP <=> dITP. ATP + dIDP <=> ADP + dITP (R03530, EC 2.7.4.6). Catalysed by nucleoside-diphosphate kinase: MI1_07050.
* dITP => 2'-Deoxyinosine 5'-phosphate. dITP + H2O <=> 2'-Deoxyinosine 5'-phosphate + Diphosphate (R03531, EC 3.6.1.66). Catalysed by XTP/dITP diphosphohydrolase: MI1_02755, MI1_07755.

Modules complete in this genome
* De novo purine biosynthesis, PRPP + glutamine => IMP (M00048)
* Adenine ribonucleotide biosynthesis, IMP => ADP,ATP (M00049)
* Guanine ribonucleotide biosynthesis, IMP => GDP,GTP (M00050)
* Deoxyribonucleotide biosynthesis, ADP/GDP/CDP/UDP => dATP/dGTP/dCTP/dUTP (M00053)
* PRPP biosynthesis, ribose-5P => PRPP (M00005)
